KBase model GCF_000785705.2: Citrate cycle (TCA cycle)
Organism: Methylomonas denitrificans
12 reactions and 19 genes.
The model file names no subsystems; reactions are grouped by the subsystem or pathway that their identifiers have in BiGG, VMH, KEGG or MetaCyc, so a group may be only a fragment of its pathway.

reaction | equation | compartment | EC | gene rule | PMID
(S)-malate:NAD+ oxidoreductase | NAD + L-Malate ⇌ NADH + Oxaloacetate + H+ | cytosol | 1.1.1.299, 1.1.1.37 | JT25_RS18055 | -
acetyl-CoA:oxaloacetate C-acetyltransferase (thioester-hydrolysing) | H2O + Acetyl-CoA + Oxaloacetate → CoA + H+ + Citrate | cytosol | 2.3.3.1, 2.3.3.16, 2.3.3.3 | JT25_RS17570 and JT25_RS08060 | -
citrate hydro-lyase (cis-aconitate-forming) | Citrate ⇌ H2O + cis-Aconitate | cytosol | 4.2.1.3, 4.2.1.4 | JT25_RS20425 or (JT25_RS03755 and JT25_RS19240) | -
isocitrate hydro-lyase (cis-aconitate-forming) | Isocitrate ⇌ H2O + cis-Aconitate | cytosol | 4.2.1.3 | JT25_RS20425 or (JT25_RS03755 and JT25_RS19240) | -
Succinate:CoA ligase (ADP-forming) | ATP + CoA + Succinate ⇌ ADP + Phosphate + Succinyl-CoA | cytosol | 6.2.1.5 | JT25_RS14545 and JT25_RS00150 and JT25_RS19035 and JT25_RS00145 and JT25_RS14540 | -
succinyl-CoA:enzyme N6-(dihydrolipoyl)lysine S-succinyltransferase | Succinyl-CoA + Dihydrolipoamide ⇌ CoA + S-Succinyldihydrolipoamide | cytosol | 2.3.1.61 | JT25_RS19445 and JT25_RS06875 | -
3-Carboxy-1-hydroxypropyl-ThPP:lipoamde | Lipoamide + 3-Carboxy-1-hydroxypropyl-ThPP ⇌ TPP + S-Succinyldihydrolipoamide | cytosol | 1.2.4.2 | JT25_RS19450 | -
2-Oxoglutarate:Thiamin diphosphate 2-oxidoreductase(decarboxylating | 2-Oxoglutarate + TPP + H+ → CO2 + 3-Carboxy-1-hydroxypropyl-ThPP | cytosol | 1.2.4.2 | JT25_RS19450 | -
Isocitrate:NAD+ oxidoreductase (decarboxylating) | NAD + Isocitrate → NADH + CO2 + 2-Oxoglutarate | cytosol | 1.1.1.286, 1.1.1.41 | JT25_RS20415 | -
(S)-malate hydro-lyase (fumarate-forming) | L-Malate ⇌ H2O + Fumarate | cytosol | 4.2.1.2 | JT25_RS11935 or (JT25_RS19250 and JT25_RS21790) | -
Isocitrate:NADP+ oxidoreductase (decarboxylating) | NADP + Isocitrate ⇌ NADPH + H+ + Oxalosuccinate | cytosol | 1.1.1.42 | JT25_RS08300 | -
oxalosuccinate carboxy-lyase (2-oxoglutarate-forming) | H+ + Oxalosuccinate → CO2 + 2-Oxoglutarate | cytosol | 1.1.1.42, 4.1.1.- | JT25_RS08300 | -

Genes: JT25_RS08300, JT25_RS19450, JT25_RS19445, JT25_RS06875, JT25_RS18055, JT25_RS14545, JT25_RS00150, JT25_RS19035, JT25_RS00145, JT25_RS14540, JT25_RS20415, JT25_RS11935, JT25_RS19250, JT25_RS21790, JT25_RS20425, JT25_RS03755, JT25_RS19240, JT25_RS17570, JT25_RS08060